Squalene and cholesterol synthesis in Clostridium butyricum 5521
Subsystem of AGORA2 Clostridium butyricum 5521, a genome-scale metabolic model of Clostridium butyricum 5521, version 2.01. It holds 5 reactions and 12 genes.

1. Diphosphomevalonate Decarboxylase, Cytosol (DPMVDc)
   (R)-5-Diphosphomevalonate + ATP → ADP + Carbon dioxide + Isopentenyl diphosphate + hydrogenphosphate  (cytosol)
   Genes: WP_003408997.1

2. Isopentenyl-Diphosphate D-Isomerase (IPDDI), EC 5.3.3.2
   Isopentenyl diphosphate ⇌ Dimethylallyl diphosphate  (cytosol)
   Genes: CBY_RS18650 or WP_003412177.1

3. (2E,6E)-farnesyl-diphosphate diphosphate-lyase(alpha-farnesene-forming) (FDPDPL)
   Farnesyl diphosphate ⇌ alpha-Farnesene + Diphosphate  (cytosol)
   Genes: CBY_RS13200 or WP_003410345.1

4. Hydroxymethylglutaryl CoA synthase (HMGCOAS), EC 2.3.3.10
   Coenzyme A + proton + Hydroxymethylglutaryl-CoA ⇌ Acetoacetyl-CoA + Acetyl-CoA + Water  (cytosol)
   Genes: CBY_RS05425 or WP_003413303.1 or WP_003407870.1 or CBY_RS18350 or nifV

5. Mevalonate Kinase (ATP) Cytosol (MEVK1c)
   ATP + (R)-mevalonate → (R)-5-phosphonatomevalonate(3-) + ADP + proton  (cytosol)
   Genes: CBY_RS11425 or WP_003409528.1

Genes: WP_003408997.1, CBY_RS13200, WP_003410345.1, CBY_RS05425, WP_003413303.1, WP_003407870.1, CBY_RS18350, nifV, CBY_RS18650, WP_003412177.1, CBY_RS11425, WP_003409528.1